One subsystem of KBase model GCF_000835165.1, a genome-scale metabolic model of Corynebacterium marinum DSM 44953: 13 reactions and 8 genes.
The model file names no subsystems; reactions are grouped by the subsystem or pathway that their identifiers have in BiGG, VMH, KEGG or MetaCyc, so a group may be only a fragment of its pathway.

1. biotin-carboxyl-carrier-protein:carbon-dioxide ligase (ADP-forming), EC 6.3.4.14
   ATP + H2CO3 + Holo-[carboxylase] <-> ADP + Phosphate + H+ + Carboxybiotin-carboxyl-carrier protein  (cytosol)
   Genes: B840_RS02520 and B840_RS04645

2. (3R)-3-Hydroxypalmitoyl-[acyl-carrier-protein]:NADP+ oxidoreductase, EC 1.1.1.100, 2.3.1.85, 2.3.1.86
   NADP + R-3-hydroxypalmitoyl-acyl-carrierprotein- <-> NADPH + 3-oxohexadecanoyl-acp  (cytosol)
   Genes: B840_RS01230 and B840_RS03705 and B840_RS09925 and B840_RS00580

3. (3R)-3-Hydroxydodecanoyl-[acyl-carrier-protein]:NADP+ oxidoreductase, EC 1.1.1.100, 2.3.1.85, 2.3.1.86
   NADP + D-3-Hydroxydodecanoyl-[acp] <-> NADPH + 3-oxododecanoyl-acp  (cytosol)
   Genes: B840_RS01230 and B840_RS03705 and B840_RS09925 and B840_RS00580

4. (3R)-3-Hydroxydecanoyl-[acyl-carrier-protein]:NADP+ oxidoreductase, EC 1.1.1.100, 2.3.1.85, 2.3.1.86
   NADP + (R)-3-Hydroxydecanoyl-[acyl-carrier protein] <-> NADPH + H+ + 3-oxodecanoyl-acp  (cytosol)
   Genes: B840_RS01230 and B840_RS03705 and B840_RS09925 and B840_RS00580

5. (3R)-3-Hydroxyhexanoyl-[acyl-carrier-protein]:NADP+ oxidoreductase, EC 1.1.1.100, 2.3.1.85, 2.3.1.86
   NADP + D-3-Hydroxyhexanoyl-[acp] <-> NADPH + 3-Oxohexanoyl-[acp]  (cytosol)
   Genes: B840_RS01230 and B840_RS03705 and B840_RS09925 and B840_RS00580

6. fatty-acid--CoA ligase (hexadecenoate), peroxisomal
   ATP + CoA + hexadecenoate -> PPi + AMP + Hexadecenoyl-CoA  (cytosol)
   Genes: B840_RS09050 and B840_RS01440

7. (3R)-3-Hydroxybutanoyl-[acyl-carrier protein]:NADP+ oxidoreductase, EC 1.1.1.100, 2.3.1.85, 2.3.1.86
   NADP + (R)-3-Hydroxybutanoyl-[acyl-carrier protein] <-> NADPH + Acetoacetyl-ACP  (cytosol)
   Genes: B840_RS01230 and B840_RS03705 and B840_RS09925 and B840_RS00580

8. FabH, EC 2.3.1.180
   CoA + CO2 + Acetoacetyl-ACP -> Acetyl-CoA + Malonyl-acyl-carrierprotein-  (cytosol)

9. Palmitate:CoA ligase (AMP-forming), EC 6.2.1.3
   ATP + CoA + Palmitate -> PPi + AMP + H+ + Palmitoyl-CoA  (cytosol)
   Genes: B840_RS09050 and B840_RS01440

10. (3R)-3-Hydroxytetradecanoyl-[acyl-carrier-protein]:NADP+ oxidoreductase, EC 1.1.1.100, 2.3.1.85, 2.3.1.86
   NADP + HMA <-> NADPH + 3-oxotetradecanoyl-acp  (cytosol)
   Genes: B840_RS01230 and B840_RS03705 and B840_RS09925 and B840_RS00580

11. (3R)-3-Hydroxyoctanoyl-[acyl-carrier-protein]:NADP+ oxidoreductase, EC 1.1.1.100, 2.3.1.85, 2.3.1.86
   NADP + (R)-3-Hydroxyoctanoyl-[acyl-carrier protein] <-> NADPH + H+ + 3-oxooctanoyl-acp  (cytosol)
   Genes: B840_RS01230 and B840_RS03705 and B840_RS09925 and B840_RS00580

12. fatty-acyl-ACP synthase (n-C16:1ACP), mitochondrial
   3 H2O + 3 NADP + CO2 + ACP + Hexadecenoyl-ACP -> 3 NADPH + O2 + 2 H+ + Myristoyl-ACP + Malonyl-acyl-carrierprotein-  (cytosol)

13. fatty-acyl-ACP synthase (n-C14:0ACP), mitochondrial
   H2O + 2 NADP + CO2 + Myristoyl-ACP + ACP -> 2 NADPH + 2 H+ + Dodecanoyl-ACP + Malonyl-acyl-carrierprotein-  (cytosol)

Subsystem: Fatty acid biosynthesis